GCF_016027455.1 (allons42/eBiota): Sulfur metabolism
Organism: an organism or community that the file does not name
4 reactions and 4 genes.
The model file names no subsystems; reactions are grouped by the subsystem or pathway that their identifiers have in BiGG, VMH, KEGG or MetaCyc, so a group may be only a fragment of its pathway.

- Adenosine 5'-phosphosulfate + Reduced thioredoxin → AMP + 2 H+ + Sulfite + Oxidized thioredoxin in the cytosol. Adenosine 5'-phosphosulfate reductase; (EC 1.8.4.10), encoded by WP_006024858.1.
- 5 H+ + 3 NADPH + Sulfite → 3 H2O + Hydrogen sulfide + 3 NADP+ in the cytosol. Sulfite reductase (NADPH2) (EC 1.8.1.2), encoded by WP_006024856.1.
- Reduced FMN + O2 + Taurine → Aminoacetaldehyde + FMN + H+ + H2O + Sulfite in the cytosol. FMNH2 dependent monooxygenase, encoded by WP_009912551.1.
- Aminoacetaldehyde + H2O + NAD+ → Glycine + 2 H+ + NADH in the cytosol. Aminoacetaldehyde oxidation, encoded by WP_009916405.1.

Genes: WP_009916405.1, WP_006024858.1, WP_009912551.1, WP_006024856.1